Biosynthesis of secondary metabolites - Thermovibrio ammonificans (part 2 of 2)
KEGG pathway tam01110
Organism: Thermovibrio ammonificans (Prokaryotes > Bacteria > Aquificota > Thermovibrio)
Derived from the reference map by orthology, which does not show that the pathway is active here.

Further reactions:
Chorismate <=> Prephenate (R01715, EC 5.4.99.5). Catalysed by chorismate mutase / prephenate dehydratase: Theam_1596.
Prephenate <=> Phenylpyruvate. Prephenate <=> Phenylpyruvate + H2O + CO2 (R01373, EC 4.2.1.51). Catalysed by chorismate mutase / prephenate dehydratase: Theam_1596.
Phenylpyruvate <=> L-Phenylalanine. L-Phenylalanine + 2-Oxoglutarate <=> Phenylpyruvate + L-Glutamate (R00694, EC 2.6.1.1, 2.6.1.9). Catalysed by aspartate aminotransferase: Theam_0678; histidinol-phosphate aminotransferase: Theam_0704.
Fe-coproporphyrin III <=> Heme. Fe-coproporphyrin III + 2 S-Adenosyl-L-methionine <=> Heme + 2 CO2 + 2 5'-Deoxyadenosine + 2 L-Methionine (R12002, EC 1.3.98.6). Catalysed by AdoMet-dependent heme synthase: Theam_1244.
L-Arogenate <=> L-Phenylalanine. L-Arogenate <=> L-Phenylalanine + H2O + CO2 (R00691, EC 4.2.1.51). Catalysed by chorismate mutase / prephenate dehydratase: Theam_1596.
trans,trans-Farnesyl diphosphate <=> di-trans,poly-cis-Undecaprenyl diphosphate. trans,trans-Farnesyl diphosphate + 8 Isopentenyl diphosphate <=> di-trans,poly-cis-Undecaprenyl diphosphate + 8 Diphosphate (R06447, EC 2.5.1.31). Catalysed by undecaprenyl diphosphate synthase: Theam_0920.
trans,trans-Farnesyl diphosphate <=> all-trans-Octaprenyl diphosphate. trans,trans-Farnesyl diphosphate + 5 Isopentenyl diphosphate <=> all-trans-Octaprenyl diphosphate + 5 Diphosphate (R09248, EC 2.5.1.90). Catalysed by octaprenyl-diphosphate synthase: Theam_0081.
Acyl-carrier protein + Malonyl-CoA <=> Malonyl-[acyl-carrier protein]. Malonyl-CoA + Acyl-carrier protein <=> CoA + Malonyl-[acyl-carrier protein] (R01626, EC 2.3.1.39). Catalysed by [acyl-carrier-protein] S-malonyltransferase: Theam_0984.
Acetyl-CoA + Oxaloacetate <=> Citrate. ATP + Citrate + CoA <=> ADP + Orthophosphate + Acetyl-CoA + Oxaloacetate (R00352, EC 2.3.3.8). Catalysed by ATP-citrate lyase alpha-subunit: Theam_1021; ATP-citrate lyase beta-subunit: Theam_1022.
Acetyl-CoA <=> Malonyl-CoA. ATP + Acetyl-CoA + HCO3- <=> ADP + Orthophosphate + Malonyl-CoA (R00742, EC 6.4.1.2). Catalysed by acetyl-CoA carboxylase, biotin carboxylase subunit: Theam_0222; acetyl-CoA carboxylase carboxyl transferase subunit alpha: Theam_1503; acetyl-CoA carboxylase carboxyl transferase subunit beta: Theam_0308; acetyl-CoA carboxylase biotin carboxyl carrier protein: Theam_0221.
Acetate <=> Acetyl-CoA. ATP + Acetate + CoA <=> AMP + Diphosphate + Acetyl-CoA (R00235, EC 6.2.1.1). Catalysed by acetyl-CoA synthetase: Theam_0548.
Malonyl-CoA <=> Dodecanoyl-[acyl-carrier protein]. Malonyl-CoA + Acetyl-CoA <=> Dodecanoyl-[acyl-carrier protein] (R11671). Catalysed by 3-oxoacyl-[acyl-carrier protein] reductase: Theam_0393; [acyl-carrier-protein] S-malonyltransferase: Theam_0984.
L-Aspartate <=> Oxaloacetate. L-Aspartate + 2-Oxoglutarate <=> Oxaloacetate + L-Glutamate (R00355, EC 2.6.1.1). Catalysed by aspartate aminotransferase: Theam_0678.
Pyruvate <=> Phosphoenolpyruvate. ATP + Pyruvate + H2O <=> AMP + Phosphoenolpyruvate + Orthophosphate (R00199, EC 2.7.9.2). Catalysed by pyruvate, water dikinase: Theam_0972.
Pyruvate <=> Phosphoenolpyruvate. ATP + Pyruvate <=> ADP + Phosphoenolpyruvate (R00200, EC 2.7.1.40). Catalysed by pyruvate kinase: Theam_1279.
Pyruvate <=> Acetyl-CoA. 2 Reduced ferredoxin + Acetyl-CoA + CO2 + 2 H+ <=> 2 Oxidized ferredoxin + Pyruvate + CoA (R01196, EC 1.2.7.1, 1.2.7.11). Catalysed by pyruvate ferredoxin oxidoreductase alpha subunit: Theam_1393; pyruvate ferredoxin oxidoreductase beta subunit: Theam_1392; pyruvate ferredoxin oxidoreductase delta subunit: Theam_1394; pyruvate ferredoxin oxidoreductase gamma subunit: Theam_1395; 2-oxoglutarate/2-oxoacid ferredoxin oxidoreductase subunit alpha: Theam_1378, Theam_1411; 2-oxoglutarate/2-oxoacid ferredoxin oxidoreductase subunit beta: Theam_1379, Theam_1412.
4-Coumarate <=> 4-Hydroxystyrene. 4-Coumarate <=> 4-Hydroxystyrene + CO2 (R02952, EC 4.1.1.102). Catalysed by flavin prenyltransferase: Theam_0492.
Sinapyl alcohol <=> Syringyl lignin (R03919, EC 1.11.1.21). Catalysed by catalase-peroxidase: Theam_0186.
L-Tyrosine <=> 3-(4-Hydroxyphenyl)pyruvate. L-Tyrosine + 2-Oxoglutarate <=> 3-(4-Hydroxyphenyl)pyruvate + L-Glutamate (R00734, EC 2.6.1.1, 2.6.1.9). Catalysed by aspartate aminotransferase: Theam_0678; histidinol-phosphate aminotransferase: Theam_0704.
Coniferyl alcohol <=> Guaiacyl lignin (R02596, EC 1.11.1.21). Catalysed by catalase-peroxidase: Theam_0186.
4-Coumaryl alcohol <=> p-Hydroxyphenyl lignin (R04007, EC 1.11.1.21). Catalysed by catalase-peroxidase: Theam_0186.
Dimethylallyl diphosphate <=> tRNA containing 6-isopentenyladenosine. Dimethylallyl diphosphate + tRNA adenine <=> Diphosphate + tRNA containing 6-isopentenyladenosine (R01122, EC 2.5.1.75). Catalysed by tRNA dimethylallyltransferase: Theam_0501.
Dimethylallyl diphosphate <=> 1-Hydroxy-2-methyl-2-butenyl 4-diphosphate. Dimethylallyl diphosphate + 2 Oxidized ferredoxin + H2O <=> 1-Hydroxy-2-methyl-2-butenyl 4-diphosphate + 2 Reduced ferredoxin + 2 H+ (R08210, EC 1.17.7.4). Catalysed by 4-hydroxy-3-methylbut-2-en-1-yl diphosphate reductase: Theam_1692.
Chorismate <=> 3-[(1-Carboxyvinyl)oxy]benzoate. Chorismate <=> 3-[(1-Carboxyvinyl)oxy]benzoate + H2O (R10666, EC 4.2.1.151). Catalysed by chorismate dehydratase: Theam_0638.
3-[(1-Carboxyvinyl)oxy]benzoate <=> 6-Amino-6-deoxyfutalosine. S-Adenosyl-L-methionine + 3-[(1-Carboxyvinyl)oxy]benzoate + H2O <=> 6-Amino-6-deoxyfutalosine + L-Methionine + HCO3- (R10667, EC 2.5.1.120). Catalysed by aminodeoxyfutalosine synthase: Theam_0969, Theam_0970.
Dehypoxanthine futalosine <=> Cyclic dehypoxanthine futalosine. Dehypoxanthine futalosine + S-Adenosyl-L-methionine <=> Cyclic dehypoxanthine futalosine + 5'-Deoxyadenosine + L-Methionine (R08588, EC 1.21.98.1). Catalysed by cyclic dehypoxanthinyl futalosine synthase: Theam_0155.
6-Amino-6-deoxyfutalosine <=> Futalosine. 6-Amino-6-deoxyfutalosine + H2O <=> Futalosine + Ammonia (R10695, EC 3.5.4.40). Catalysed by aminodeoxyfutalosine deaminase: Theam_0359.
2-Oxoglutarate <=> Succinyl-CoA. 2 Reduced ferredoxin + Succinyl-CoA + CO2 + 2 H+ <=> 2 Oxidized ferredoxin + 2-Oxoglutarate + CoA (R01197, EC 1.2.7.11, 1.2.7.3). Catalysed by 2-oxoglutarate/2-oxoacid ferredoxin oxidoreductase subunit alpha: Theam_1378, Theam_1411; 2-oxoglutarate/2-oxoacid ferredoxin oxidoreductase subunit beta: Theam_1379, Theam_1412; 2-oxoglutarate ferredoxin oxidoreductase subunit delta: Theam_1410; 2-oxoglutarate ferredoxin oxidoreductase subunit gamma: Theam_1413.
L-Glutamate <=> 2-Oxoglutarate. 2 L-Glutamate + NADP+ <=> L-Glutamine + 2-Oxoglutarate + NADPH + H+ (R00114, EC 1.4.1.13). Catalysed by glutamate synthase (NADPH) small chain: Theam_1343.
L-Glutamate <=> L-Glutamyl 5-phosphate. ATP + L-Glutamate <=> ADP + L-Glutamyl 5-phosphate (R00239, EC 2.7.2.11). Catalysed by glutamate 5-kinase: Theam_1312.
L-Glutamate <=> N-Acetyl-L-glutamate. Acetyl-CoA + L-Glutamate <=> CoA + N-Acetyl-L-glutamate (R00259, EC 2.3.1.1). Catalysed by amino-acid N-acetyltransferase: Theam_1006; glutamate N-acetyltransferase / amino-acid N-acetyltransferase: Theam_0429.
N-Acetyl-L-glutamate <=> N-Acetyl-L-glutamate 5-phosphate. ATP + N-Acetyl-L-glutamate <=> ADP + N-Acetyl-L-glutamate 5-phosphate (R02649, EC 2.7.2.8). Catalysed by acetylglutamate kinase: Theam_0493.
Uroporphyrinogen I <=> Coproporphyrinogen I. Uroporphyrinogen I <=> Coproporphyrinogen I + 4 CO2 (R04972, EC 4.1.1.37). Catalysed by uroporphyrinogen decarboxylase: Theam_1106.
Coproporphyrinogen III <=> Coproporphyrin III. Coproporphyrinogen III + 3 Oxygen <=> Coproporphyrin III + 3 Hydrogen peroxide (R04178, EC 1.3.3.15). Catalysed by protoporphyrinogen/coproporphyrinogen III oxidase: Theam_1016.
3-Phospho-D-glycerate <=> 3-Phospho-D-glyceroyl phosphate. ATP + 3-Phospho-D-glycerate <=> ADP + 3-Phospho-D-glyceroyl phosphate (R01512, EC 2.7.2.3). Catalysed by phosphoglycerate kinase: Theam_0206.
3-Phospho-D-glycerate <=> 3-Phosphonooxypyruvate. 3-Phospho-D-glycerate + NAD+ <=> 3-Phosphonooxypyruvate + NADH + H+ (R01513, EC 1.1.1.95). Catalysed by D-3-phosphoglycerate dehydrogenase / 2-oxoglutarate reductase: Theam_1510.
L-Serine <=> O-Phospho-L-serine. O-Phospho-L-serine + H2O <=> L-Serine + Orthophosphate (R00582, EC 3.1.3.3). Catalysed by phosphoserine phosphatase: Theam_1342.
L-Homocysteine <=> L-Methionine. 5-Methyltetrahydrofolate + L-Homocysteine <=> Tetrahydrofolate + L-Methionine (R00946, EC 2.1.1.13). Catalysed by 5-methyltetrahydrofolate--homocysteine methyltransferase: Theam_0609.
2-(2'-Methylthio)ethylmalic acid <=> 3-(2'-Methylthio)ethylmalic acid (R08620, EC 4.2.1.170). Catalysed by 3-isopropylmalate/(R)-2-methylmalate dehydratase large subunit: Theam_0201.
2-Oxo-5-methylthiopentanoic acid <=> Homomethionine. 2-Oxo-5-methylthiopentanoic acid + L-Amino acid <=> Homomethionine + 2-Oxo acid (R08622, EC 2.6.1.-). Catalysed by branched-chain amino acid aminotransferase: Theam_0842, Theam_1095.
L-Homocysteine <=> L-Methionine. 5-Methyltetrahydropteroyltri-L-glutamate + L-Homocysteine <=> Tetrahydropteroyltri-L-glutamate + L-Methionine (R04405, EC 2.1.1.14). Catalysed by 5-methyltetrahydropteroyltriglutamate--homocysteine methyltransferase: Theam_1561.
2-Phospho-D-glycerate <=> Phosphoenolpyruvate. 2-Phospho-D-glycerate <=> Phosphoenolpyruvate + H2O (R00658, EC 4.2.1.11). Catalysed by enolase 1/2/3: Theam_0586.
2-Phospho-D-glycerate <=> 3-Phospho-D-glycerate (R01518, EC 5.4.2.12). Catalysed by 2,3-bisphosphoglycerate-independent phosphoglycerate mutase: Theam_0645.
Ammonia <=> L-Glutamine. L-Glutamine + H2O <=> L-Glutamate + Ammonia (R00256, EC 3.5.1.2, 6.3.5.5). Catalysed by carbamoyl-phosphate synthase large subunit: Theam_0936, Theam_1567; carbamoyl-phosphate synthase small subunit: Theam_0237; phosphoribosylformylglycinamidine synthase subunit PurQ / glutaminase: Theam_0720.
L-Proline <=> (S)-1-Pyrroline-5-carboxylate. L-Proline + NAD+ <=> (S)-1-Pyrroline-5-carboxylate + NADH + H+ (R01248, EC 1.5.1.2). Catalysed by pyrroline-5-carboxylate reductase: Theam_1215.
L-Proline <=> (S)-1-Pyrroline-5-carboxylate. L-Proline + NADP+ <=> (S)-1-Pyrroline-5-carboxylate + NADPH + H+ (R01251, EC 1.5.1.2). Catalysed by pyrroline-5-carboxylate reductase: Theam_1215.
ADP <=> ATP. ATP + H2O <=> ADP + Orthophosphate (R00086, EC 3.6.1.15). Catalysed by nucleoside-triphosphatase: Theam_0620.
Phosphatidate <=> CDP-diacylglycerol. CTP + Phosphatidate <=> Diphosphate + CDP-diacylglycerol (R01799, EC 2.7.7.41). Catalysed by phosphatidate cytidylyltransferase: Theam_0921.
Phosphatidate <=> 1-Acyl-sn-glycerol 3-phosphate. Phosphatidate + CoA <=> 1-Acyl-sn-glycerol 3-phosphate + Acyl-CoA (R02241, EC 2.3.1.51). Catalysed by 1-acyl-sn-glycerol-3-phosphate acyltransferase: Theam_1693.
ADP <=> ATP. ATP + NDP <=> ADP + Nucleoside triphosphate (R00331, EC 2.7.4.6). Catalysed by nucleoside-diphosphate kinase: Theam_0815.
L-Glutamate 5-semialdehyde <=> L-Glutamyl 5-phosphate. L-Glutamate 5-semialdehyde + Orthophosphate + NADP+ <=> L-Glutamyl 5-phosphate + NADPH + H+ (R03313, EC 1.2.1.41). Catalysed by glutamate-5-semialdehyde dehydrogenase: Theam_1612.
N-Acetyl-L-glutamate 5-semialdehyde <=> N-Acetyl-L-glutamate 5-phosphate. N-Acetyl-L-glutamate 5-semialdehyde + Orthophosphate + NADP+ <=> N-Acetyl-L-glutamate 5-phosphate + NADPH + H+ (R03443, EC 1.2.1.38). Catalysed by N-acetyl-gamma-glutamyl-phosphate reductase: Theam_0377.
S-Adenosylmethioninamine + Putrescine <=> Spermidine. S-Adenosylmethioninamine + Putrescine <=> 5'-Methylthioadenosine + Spermidine (R01920, EC 2.5.1.16). Catalysed by spermidine synthase: Theam_0291.
sn-Glycerol 3-phosphate <=> Glycerone phosphate. sn-Glycerol 3-phosphate + NAD+ <=> Glycerone phosphate + NADH + H+ (R00842, EC 1.1.1.94). Catalysed by glycerol-3-phosphate dehydrogenase (NAD(P)+): Theam_0686.
sn-Glycerol 3-phosphate <=> Glycerone phosphate. sn-Glycerol 3-phosphate + NADP+ <=> Glycerone phosphate + NADPH + H+ (R00844, EC 1.1.1.94). Catalysed by glycerol-3-phosphate dehydrogenase (NAD(P)+): Theam_0686.
sn-Glycerol 3-phosphate <=> 1-Acyl-sn-glycerol 3-phosphate. Acyl phosphate + sn-Glycerol 3-phosphate <=> 1-Acyl-sn-glycerol 3-phosphate + Orthophosphate (R12241, EC 2.3.1.275). Catalysed by acyl phosphate:glycerol-3-phosphate acyltransferase: Theam_0009.
D-Ribulose 5-phosphate <=> D-Xylulose 5-phosphate (R01529, EC 5.1.3.1). Catalysed by ribulose-phosphate 3-epimerase: Theam_0385.
2-Polyprenyl-6-methoxy-1,4-benzoquinone <=> 2-Polyprenyl-3-methyl-6-methoxy-1,4-benzoquinone. 2-Polyprenyl-6-methoxy-1,4-benzoquinone + S-Adenosyl-L-methionine <=> 2-Polyprenyl-3-methyl-6-methoxy-1,4-benzoquinone + S-Adenosyl-L-homocysteine (R08774). Catalysed by demethylmenaquinone methyltransferase / 2-methoxy-6-polyprenyl-1,4-benzoquinol methylase: Theam_0094, Theam_1127.
D-Fructose 1,6-bisphosphate <=> Glycerone phosphate + D-Glyceraldehyde 3-phosphate (R01068, EC 4.1.2.13). Catalysed by fructose-bisphosphate aldolase, class II: Theam_0712; fructose-bisphosphate aldolase / 2-amino-3,7-dideoxy-D-threo-hept-6-ulosonate synthase: Theam_0441.
D-Glyceraldehyde 3-phosphate <=> Glycerone phosphate (R01015, EC 5.3.1.1). Catalysed by triosephosphate isomerase (TIM): Theam_0655.
D-Glyceraldehyde 3-phosphate <=> 3-Phospho-D-glyceroyl phosphate. D-Glyceraldehyde 3-phosphate + Orthophosphate + NAD+ <=> 3-Phospho-D-glyceroyl phosphate + NADH + H+ (R01061, EC 1.2.1.12). Catalysed by glyceraldehyde 3-phosphate dehydrogenase (phosphorylating): Theam_1254.
D-Glyceraldehyde 3-phosphate + D-Fructose 6-phosphate <=> D-Erythrose 4-phosphate + D-Xylulose 5-phosphate. D-Fructose 6-phosphate + D-Glyceraldehyde 3-phosphate <=> D-Erythrose 4-phosphate + D-Xylulose 5-phosphate (R01067, EC 2.2.1.1). Catalysed by transketolase: Theam_0147, Theam_0148.
D-Glyceraldehyde 3-phosphate + Sedoheptulose 7-phosphate <=> D-Xylulose 5-phosphate + D-Ribose 5-phosphate. Sedoheptulose 7-phosphate + D-Glyceraldehyde 3-phosphate <=> D-Ribose 5-phosphate + D-Xylulose 5-phosphate (R01641, EC 2.2.1.1). Catalysed by transketolase: Theam_0147, Theam_0148.
D-Ribose 5-phosphate <=> 5-Phospho-alpha-D-ribose 1-diphosphate. ATP + D-Ribose 5-phosphate <=> AMP + 5-Phospho-alpha-D-ribose 1-diphosphate (R01049, EC 2.7.6.1). Catalysed by ribose-phosphate pyrophosphokinase: Theam_0386.
D-Ribose 5-phosphate <=> D-Ribulose 5-phosphate (R01056, EC 5.3.1.6). Catalysed by ribose 5-phosphate isomerase B: Theam_1218.
D-Glyceraldehyde 3-phosphate + Sedoheptulose 7-phosphate <=> D-Erythrose 4-phosphate + D-Fructose 6-phosphate. Sedoheptulose 7-phosphate + D-Glyceraldehyde 3-phosphate <=> D-Erythrose 4-phosphate + D-Fructose 6-phosphate (R08575, EC 2.2.1.2). Catalysed by transaldolase: Theam_1301.
D-Fructose 6-phosphate <=> D-Fructose 1,6-bisphosphate. D-Fructose 1,6-bisphosphate + H2O <=> D-Fructose 6-phosphate + Orthophosphate (R00762, EC 3.1.3.11). Catalysed by fructose-1,6-bisphosphatase I: Theam_1323.
L-Aspartate 4-semialdehyde + 6-Deoxy-5-ketofructose 1-phosphate <=> 2-Amino-3,7-dideoxy-D-threo-hept-6-ulosonic acid. L-Aspartate 4-semialdehyde + 6-Deoxy-5-ketofructose 1-phosphate <=> 2-Amino-3,7-dideoxy-D-threo-hept-6-ulosonic acid + Hydroxypyruvaldehyde phosphate (R08568, EC 2.2.1.10). Catalysed by fructose-bisphosphate aldolase / 2-amino-3,7-dideoxy-D-threo-hept-6-ulosonate synthase: Theam_0441.
2-Amino-3,7-dideoxy-D-threo-hept-6-ulosonic acid <=> 3-Dehydroquinate. 2-Amino-3,7-dideoxy-D-threo-hept-6-ulosonic acid + H2O + NAD+ <=> 3-Dehydroquinate + Ammonia + NADH + H+ (R08569, EC 1.4.1.24). Catalysed by 3-dehydroquinate synthase II: Theam_1067.
Indole <=> L-Tryptophan. L-Serine + Indole <=> L-Tryptophan + H2O (R00674, EC 4.2.1.20). Catalysed by tryptophan synthase alpha chain: Theam_0436; tryptophan synthase beta chain: Theam_1003.
S-Adenosyl-L-methionine <=> S-Adenosylmethioninamine. S-Adenosyl-L-methionine + H+ <=> S-Adenosylmethioninamine + CO2 (R00178, EC 4.1.1.50). Catalysed by S-adenosylmethionine decarboxylase: Theam_0304, Theam_0676.
Agmatine <=> Putrescine. Agmatine + H2O <=> Putrescine + Urea (R01157, EC 3.5.3.11). Catalysed by agmatinase: Theam_0290.
Prephenate <=> 3-(4-Hydroxyphenyl)pyruvate. Prephenate + NAD+ <=> 3-(4-Hydroxyphenyl)pyruvate + CO2 + NADH + H+ (R01728, EC 1.3.1.12). Catalysed by prephenate dehydrogenase: Theam_0633.
Isocitrate <=> Oxalosuccinate. Isocitrate + NADP+ <=> Oxalosuccinate + NADPH + H+ (R01899, EC 1.1.1.42). Catalysed by isocitrate dehydrogenase: Theam_1023.
Oxalosuccinate <=> 2-Oxoglutarate. Oxalosuccinate <=> 2-Oxoglutarate + CO2 (R00268, EC 1.1.1.42). Catalysed by isocitrate dehydrogenase: Theam_1023.
(S)-Malate <=> Fumarate. (S)-Malate <=> Fumarate + H2O (R01082, EC 4.2.1.2). Catalysed by fumarate hydratase subunit alpha: Theam_0603; fumarate hydratase subunit beta: Theam_0730.
alpha-D-Glucose 6-phosphate <=> beta-D-Glucose 6-phosphate (R02739, EC 5.3.1.9). Catalysed by glucose-6-phosphate isomerase: Theam_0974.
alpha-D-Glucose 6-phosphate <=> beta-D-Fructose 6-phosphate (R02740, EC 5.3.1.9). Catalysed by glucose-6-phosphate isomerase: Theam_0974.
alpha-D-Glucose 6-phosphate <=> D-Fructose 6-phosphate (R13199, EC 5.3.1.9). Catalysed by glucose-6-phosphate isomerase: Theam_0974.
D-Glucose 6-phosphate <=> D-Fructose 6-phosphate (R00771, EC 5.3.1.9). Catalysed by glucose-6-phosphate isomerase: Theam_0974.
D-Glucose 6-phosphate <=> 1D-myo-Inositol 3-phosphate (R07324, EC 5.5.1.4). Catalysed by myo-inositol-1-phosphate synthase: Theam_1479.
1D-myo-Inositol 3-phosphate <=> myo-Inositol. 1D-myo-Inositol 3-phosphate + H2O <=> myo-Inositol + Orthophosphate (R01187, EC 3.1.3.25). Catalysed by myo-inositol-1(or 4)-monophosphatase: Theam_1235.
Starch <=> D-Glucose 1-phosphate. Starch + Orthophosphate <=> Amylose + D-Glucose 1-phosphate (R02111, EC 2.4.1.1). Catalysed by 4-alpha-glucanotransferase: Theam_0978.
Succinate <=> Fumarate. Succinate + NAD+ <=> Fumarate + NADH + H+ (R00402, EC 1.3.1.6). Catalysed by NADH-dependent fumarate reductase subunit A: Theam_1273.
Succinate <=> Succinyl-CoA. ATP + Succinate + CoA <=> ADP + Orthophosphate + Succinyl-CoA (R00405, EC 6.2.1.5). Catalysed by succinyl-CoA synthetase alpha subunit: Theam_1409; succinyl-CoA synthetase beta subunit: Theam_1408.
Succinate <=> Fumarate. Quinone + Succinate <=> Hydroquinone + Fumarate (R02164, EC 1.3.5.1). Catalysed by succinate dehydrogenase flavoprotein subunit: Theam_1272; succinate dehydrogenase iron-sulfur subunit: Theam_1271; succinate dehydrogenase cytochrome b subunit: Theam_1270, Theam_1275.
Fe-coproporphyrin III <=> Coproporphyrin III. Fe-coproporphyrin III + 2 H+ <=> Coproporphyrin III + Fe2+ (R11329, EC 4.99.1.9). Catalysed by protoporphyrin/coproporphyrin ferrochelatase: Theam_1015.
Aminofructose 6-phosphate <=> Iminoerythrose 4-phosphate. Aminofructose 6-phosphate + D-Ribose 5-phosphate <=> Iminoerythrose 4-phosphate + Sedoheptulose 7-phosphate (R06590, EC 2.2.1.1). Catalysed by transketolase: Theam_0147, Theam_0148.
AMP <=> ADP. ATP + AMP <=> 2 ADP (R00127, EC 2.7.4.3). Catalysed by adenylate kinase: Theam_0278; adenylate kinase: Theam_1568.
IMP <=> 1-(5'-Phosphoribosyl)-5-formamido-4-imidazolecarboxamide. IMP + H2O <=> 1-(5'-Phosphoribosyl)-5-formamido-4-imidazolecarboxamide (R01127, EC 3.5.4.10). Catalysed by phosphoribosylaminoimidazolecarboxamide formyltransferase / IMP cyclohydrolase: Theam_0328.
IMP <=> Xanthosine 5'-phosphate. IMP + NAD+ + H2O <=> Xanthosine 5'-phosphate + NADH + H+ (R01130, EC 1.1.1.205). Catalysed by IMP dehydrogenase: Theam_0145.
Xanthosine 5'-phosphate <=> Xanthine. Xanthosine 5'-phosphate + Diphosphate <=> Xanthine + 5-Phospho-alpha-D-ribose 1-diphosphate (R02142, EC 2.4.2.8). Catalysed by hypoxanthine phosphoribosyltransferase: Theam_1366.
Xanthosine 5'-phosphate <=> Xanthosine. Xanthosine 5'-phosphate + H2O <=> Xanthosine + Orthophosphate (R02719, EC 3.1.3.5). Catalysed by 5'/3'-nucleotidase: Theam_1712.
Xanthosine <=> Xanthine. Xanthosine + Orthophosphate <=> Xanthine + alpha-D-Ribose 1-phosphate (R02297, EC 2.4.2.1). Catalysed by purine-nucleoside phosphorylase: Theam_0624.
Sulfate <=> Adenylyl sulfate. ATP + Sulfate <=> Diphosphate + Adenylyl sulfate (R00529, EC 2.7.7.4). Catalysed by sulfate adenylyltransferase: Theam_0666.
5-Phosphoribosylamine <=> 5-Phospho-alpha-D-ribose 1-diphosphate. 5-Phosphoribosylamine + Diphosphate + L-Glutamate <=> L-Glutamine + 5-Phospho-alpha-D-ribose 1-diphosphate + H2O (R01072, EC 2.4.2.14). Catalysed by amidophosphoribosyltransferase: Theam_1174.
L-Leucine <=> 4-Methyl-2-oxopentanoate. L-Leucine + 2-Oxoglutarate <=> 4-Methyl-2-oxopentanoate + L-Glutamate (R01090, EC 2.6.1.42). Catalysed by branched-chain amino acid aminotransferase: Theam_0842, Theam_1095.
Apo-[acyl-carrier protein] <=> Acyl-carrier protein. CoA + Apo-[acyl-carrier protein] <=> Adenosine 3',5'-bisphosphate + Acyl-carrier protein (R01625, EC 2.7.8.7). Catalysed by holo-[acyl-carrier protein] synthase: Theam_0390.
N-Acetylornithine <=> N-Acetyl-L-glutamate 5-semialdehyde. N-Acetylornithine + 2-Oxoglutarate <=> N-Acetyl-L-glutamate 5-semialdehyde + L-Glutamate (R02283, EC 2.6.1.11). Catalysed by acetylornithine/N-succinyldiaminopimelate aminotransferase: Theam_0526.
5-Phosphoribosylamine <=> 5'-Phosphoribosylglycinamide. ATP + 5-Phosphoribosylamine + Glycine <=> ADP + Orthophosphate + 5'-Phosphoribosylglycinamide (R04144, EC 6.3.4.13). Catalysed by phosphoribosylamine---glycine ligase: Theam_0942.
5'-Phosphoribosylglycinamide <=> 5'-Phosphoribosyl-N-formylglycinamide. 10-Formyltetrahydrofolate + 5'-Phosphoribosylglycinamide <=> Tetrahydrofolate + 5'-Phosphoribosyl-N-formylglycinamide (R04325, EC 2.1.2.2). Catalysed by phosphoribosylglycinamide formyltransferase 1: Theam_1485.
5'-Phosphoribosyl-N-formylglycinamide <=> 2-(Formamido)-N1-(5'-phosphoribosyl)acetamidine. ATP + 5'-Phosphoribosyl-N-formylglycinamide + L-Glutamine + H2O <=> ADP + Orthophosphate + 2-(Formamido)-N1-(5'-phosphoribosyl)acetamidine + L-Glutamate (R04463, EC 6.3.5.3). Catalysed by phosphoribosylformylglycinamidine synthase subunit PurS: Theam_0721; phosphoribosylformylglycinamidine synthase subunit PurQ / glutaminase: Theam_0720; phosphoribosylformylglycinamidine synthase subunit PurL: Theam_1372.
2-(Formamido)-N1-(5'-phosphoribosyl)acetamidine <=> Aminoimidazole ribotide. ATP + 2-(Formamido)-N1-(5'-phosphoribosyl)acetamidine <=> ADP + Orthophosphate + Aminoimidazole ribotide (R04208, EC 6.3.3.1). Catalysed by phosphoribosylformylglycinamidine cyclo-ligase: Theam_1486.
5-Carboxyamino-1-(5-phospho-D-ribosyl)imidazole <=> 1-(5-Phospho-D-ribosyl)-5-amino-4-imidazolecarboxylate (R07405, EC 5.4.99.18). Catalysed by 5-(carboxyamino)imidazole ribonucleotide mutase: Theam_0218.
1-(5-Phospho-D-ribosyl)-5-amino-4-imidazolecarboxylate <=> 1-(5'-Phosphoribosyl)-5-amino-4-(N-succinocarboxamide)-imidazole. ATP + 1-(5-Phospho-D-ribosyl)-5-amino-4-imidazolecarboxylate + L-Aspartate <=> ADP + Orthophosphate + 1-(5'-Phosphoribosyl)-5-amino-4-(N-succinocarboxamide)-imidazole (R04591, EC 6.3.2.6). Catalysed by phosphoribosylaminoimidazole-succinocarboxamide synthase: Theam_1173.
1-(5'-Phosphoribosyl)-5-amino-4-(N-succinocarboxamide)-imidazole <=> 1-(5'-Phosphoribosyl)-5-amino-4-imidazolecarboxamide. 1-(5'-Phosphoribosyl)-5-amino-4-(N-succinocarboxamide)-imidazole <=> Fumarate + 1-(5'-Phosphoribosyl)-5-amino-4-imidazolecarboxamide (R04559, EC 4.3.2.2). Catalysed by adenylosuccinate lyase: Theam_1017.
1-(5'-Phosphoribosyl)-5-amino-4-imidazolecarboxamide <=> 1-(5'-Phosphoribosyl)-5-formamido-4-imidazolecarboxamide. 10-Formyltetrahydrofolate + 1-(5'-Phosphoribosyl)-5-amino-4-imidazolecarboxamide <=> Tetrahydrofolate + 1-(5'-Phosphoribosyl)-5-formamido-4-imidazolecarboxamide (R04560, EC 2.1.2.3). Catalysed by phosphoribosylaminoimidazolecarboxamide formyltransferase / IMP cyclohydrolase: Theam_0328.
5'-Phosphoribosylglycinamide <=> 5'-Phosphoribosyl-N-formylglycinamide. Formate + ATP + 5'-Phosphoribosylglycinamide <=> ADP + Orthophosphate + 5'-Phosphoribosyl-N-formylglycinamide (R06974, EC 6.3.1.21). Catalysed by phosphoribosylglycinamide formyltransferase 2: Theam_1211.
2-Octaprenyl-6-methoxy-1,4-benzoquinone <=> 2-Octaprenyl-3-methyl-6-methoxy-1,4-benzoquinone. 2-Octaprenyl-6-methoxy-1,4-benzoquinone + S-Adenosyl-L-methionine <=> 2-Octaprenyl-3-methyl-6-methoxy-1,4-benzoquinone + S-Adenosyl-L-homocysteine (R04990). Catalysed by demethylmenaquinone methyltransferase / 2-methoxy-6-polyprenyl-1,4-benzoquinol methylase: Theam_0094, Theam_1127.
UDP-glucose <=> D-Glucose 1-phosphate. UTP + D-Glucose 1-phosphate <=> Diphosphate + UDP-glucose (R00289, EC 2.7.7.9). Catalysed by UTP--glucose-1-phosphate uridylyltransferase: Theam_0234.

Other genes on the map:
Theam_1627: pyruvate, phosphate dikinase [K01006; EC 2.7.9.1]
Theam_0913: fatty acid/phospholipid synthesis protein PlsX [K03621; EC 2.3.1.274]

Modules complete in this genome:
Lysine biosynthesis, DAP aminotransferase pathway, aspartate => lysine (M00527)
Valine/isoleucine biosynthesis, pyruvate => valine / 2-oxobutanoate => isoleucine (M00019)
Cysteine biosynthesis, serine => cysteine (M00021)
Tryptophan biosynthesis, chorismate => tryptophan (M00023)
Pantothenate biosynthesis, valine/L-aspartate => pantothenate (M00119)
Threonine biosynthesis, aspartate => homoserine => threonine (M00018)
Leucine biosynthesis, 2-oxoisovalerate => 2-oxoisocaproate (M00432)
dTDP-L-Rha biosynthesis, Glc-1P => dTDP-L-Rha (M00793)

Related pathways:
Glycolysis / Gluconeogenesis; Citrate cycle (TCA cycle); Pentose phosphate pathway; Mycolic acid biosynthesis; Ubiquinone and other terpenoid-quinone biosynthesis; Arginine biosynthesis; Purine metabolism; Alanine, aspartate and glutamate metabolism; Glycine, serine and threonine metabolism; Monobactam biosynthesis; Cysteine and methionine metabolism; Valine, leucine and isoleucine degradation; Valine, leucine and isoleucine biosynthesis; Lysine biosynthesis; Carbapenem biosynthesis; Histidine metabolism; Phenylalanine, tyrosine and tryptophan biosynthesis; Novobiocin biosynthesis; Cyanoamino acid metabolism; Starch and sucrose metabolism; Streptomycin biosynthesis; Polyketide sugar unit biosynthesis; Acarbose and validamycin biosynthesis; Glycerophospholipid metabolism; Glyoxylate and dicarboxylate metabolism; Butanoate metabolism; Riboflavin metabolism; Pantothenate and CoA biosynthesis; Porphyrin metabolism; Terpenoid backbone biosynthesis; Biosynthesis of various plant secondary metabolites
